Monoterpenoid biosynthesis in an organism or community that the file does not name
Subsystem of rm_C_griseus (natJimenez/eukaryo_methods), a genome-scale metabolic model of an organism or community that the file does not name. It holds 3 reactions and 10 genes.
The model file names no subsystems; reactions are grouped by the subsystem or pathway that their identifiers have in BiGG, VMH, KEGG or MetaCyc, so a group may be only a fragment of its pathway.

1. (-)-menthol dehydrogenase;(-)-menthol:NADP+ oxidoreductase (MNXR107350), EC 1.1.1.207
   (-)-menthone + NADPH + H+ → (-)-menthol + NADP+  (system)
   Genes: EGW00847.1 or EGW00848.1 or EGW00852.1 or EGW12588.1

2. (+)-neomenthol:NADP+ oxidoreductase;(+)-neomenthol dehydrogenase (MNXR107571), EC 1.1.1.208
   (-)-menthone + NADPH + H+ → (+)-neomenthol + NADP+  (system)
   Genes: EGW00847.1 or EGW00848.1 or EGW00852.1 or EGW12588.1

3. (S)-limonene 7-monooxygenase;(-)-limonene 7-hydroxylase;(4S)-limonene 7-monooxygenase (MNXR145864), EC 1.14.14.52
   (4S)-limonene + oxygen + Red-NADPH-Hemoprotein-Reductases → (4S)-perillyl alcohol + Ox-NADPH-Hemoprotein-Reductases + H2O  (system)
   Genes: EGV95172.1 or EGV95895.1 or EGV97335.1 or EGW12186.1 or EGW12471.1 or EGW12472.1